AGORA 1.03 Stoquefichus massiliensis AP9: Thiamine metabolism
Organism: Stoquefichus massiliensis AP9
7 reactions and 8 genes.

reaction | equation | compartment | EC | gene rule | PMID
THZPSN: thiazole phosphate synthesis | ATP + L-cysteine + 1-deoxy-D-xylulose 5-phosphate + L-tyrosine => 4-Hydroxy-benzyl alcohol + 4-Methyl-5-(2-phosphoethyl)-thiazole + L-alanine + AMP + CO2 + H2O + H+ + Diphosphate | cytosol | - | unknown genes and g.208018.CDS.26 and g.208018.CDS.241 and unknown gene | -
TMPPP: thiamine-phosphate diphosphorylase | 2-Methyl-4-amino-5-hydroxymethylpyrimidine diphosphate + 4-Methyl-5-(2-phosphoethyl)-thiazole + H+ => Diphosphate + Thiamin monophosphate | cytosol | 2.5.1.3 | g.208018.CDS.1039 | -
TMDPK: Thiamin Pyrophosphokinase (Ec 2.7.6.2) | ATP + Thiamin => AMP + H+ + Thiamine diphosphate | cytosol | 2.7.6.2 | g.208018.CDS.2275 | -
TMN: thiaminase | H2O + Thiamin => 4-Amino-5-hydroxymethyl-2-methylpyrimidine + 4-Methyl-5-(2-hydroxyethyl)-thiazole + H+ | cytosol | 3.5.99.2 | g.208018.CDS.1248 or g.208018.CDS.150 | -
HMPK1: hydroxymethylpyrimidine kinase (ATP) | 4-Amino-5-hydroxymethyl-2-methylpyrimidine + ATP => 4-Amino-2-methyl-5-phosphomethylpyrimidine + ADP + H+ | cytosol | 2.7.1.49 | g.208018.CDS.959 | -
PMPK: phosphomethylpyrimidine kinase | 4-Amino-2-methyl-5-phosphomethylpyrimidine + ATP => 2-Methyl-4-amino-5-hydroxymethylpyrimidine diphosphate + ADP | cytosol | 2.7.4.7 | g.208018.CDS.959 | -
HETZK: hydroxyethylthiazole kinase | 4-Methyl-5-(2-hydroxyethyl)-thiazole + ATP => 4-Methyl-5-(2-phosphoethyl)-thiazole + ADP + H+ | cytosol | 2.7.1.50 | g.208018.CDS.1927 | -